A KEGG organism pathway
Organism: Alicycliphilus denitrificans K601 (Prokaryotes > Bacteria > Betaproteobacteria > Alicycliphilus)
Projected from a reference pathway through KEGG orthologs, so not all of it need apply to this organism.
Only part of this genome's gene assignments is listed here.

[Reaction sequence 1 (genes listed for only part of it)]
1. GTP => Formamidopyrimidine nucleoside triphosphate. GTP + H2O <=> Formamidopyrimidine nucleoside triphosphate (R00428, EC 3.5.4.16). Catalysed by GTP cyclohydrolase IA: Alide2_0927.
2. Formamidopyrimidine nucleoside triphosphate => 2,5-Diaminopyrimidine nucleoside triphosphate. Formamidopyrimidine nucleoside triphosphate + H2O <=> 2,5-Diaminopyrimidine nucleoside triphosphate + Formate (R05046, EC 3.5.4.16). Catalysed by GTP cyclohydrolase IA: Alide2_0927.
3. 2,5-Diaminopyrimidine nucleoside triphosphate <=> 2,5-Diamino-6-(5'-triphosphoryl-3',4'-trihydroxy-2'-oxopentyl)-amino-4-oxopyrimidine (R05048, EC 3.5.4.16). Catalysed by GTP cyclohydrolase IA: Alide2_0927.
4. 2,5-Diamino-6-(5'-triphosphoryl-3',4'-trihydroxy-2'-oxopentyl)-amino-4-oxopyrimidine => 7,8-Dihydroneopterin 3'-triphosphate. 7,8-Dihydroneopterin 3'-triphosphate + H2O <=> 2,5-Diamino-6-(5'-triphosphoryl-3',4'-trihydroxy-2'-oxopentyl)-amino-4-oxopyrimidine (R04639, EC 3.5.4.16). Catalysed by GTP cyclohydrolase IA: Alide2_0927.
5. 7,8-Dihydroneopterin 3'-triphosphate => Dihydroneopterin phosphate. 7,8-Dihydroneopterin 3'-triphosphate + H2O <=> Dihydroneopterin phosphate + Diphosphate (R04638, EC 3.6.1.67). Catalysed by dihydroneopterin triphosphate diphosphatase: Alide2_0924.
6. Dihydroneopterin phosphate => 7,8-Dihydroneopterin. Reaction R04621.
Alternative to steps 5-6: 7,8-Dihydroneopterin 3'-triphosphate => 7,8-Dihydroneopterin. 7,8-Dihydroneopterin 3'-triphosphate + 3 H2O <=> 7,8-Dihydroneopterin + 3 Orthophosphate (R04620, EC 3.1.3.1). Catalysed by alkaline phosphatase D: Alide2_1399.
7. 7,8-Dihydroneopterin => 6-(Hydroxymethyl)-7,8-dihydropterin. 7,8-Dihydroneopterin <=> Glycolaldehyde + 6-(Hydroxymethyl)-7,8-dihydropterin (R03504, EC 4.1.2.25). Catalysed by 7,8-dihydroneopterin aldolase/epimerase/oxygenase: Alide2_0557, Alide2_0558.
8. 6-(Hydroxymethyl)-7,8-dihydropterin => 6-Hydroxymethyl-7,8-dihydropterin diphosphate. ATP + 6-(Hydroxymethyl)-7,8-dihydropterin <=> AMP + 6-Hydroxymethyl-7,8-dihydropterin diphosphate (R03503, EC 2.7.6.3). Catalysed by 2-amino-4-hydroxy-6-hydroxymethyldihydropteridine diphosphokinase: Alide2_3512.
9. From the product of step 7: 6-(Hydroxymethyl)-7,8-dihydropterin => Dihydropteroate. 6-(Hydroxymethyl)-7,8-dihydropterin + 4-Aminobenzoate <=> Dihydropteroate + H2O (R03066, EC 2.5.1.15). Catalysed by dihydropteroate synthase: Alide2_2674.
10. From the product of step 8: 6-Hydroxymethyl-7,8-dihydropterin diphosphate => Dihydropteroate. 6-Hydroxymethyl-7,8-dihydropterin diphosphate + 4-Aminobenzoate <=> Diphosphate + Dihydropteroate (R03067, EC 2.5.1.15). Catalysed by dihydropteroate synthase: Alide2_2674.
11. Dihydropteroate => Dihydrofolate. ATP + Dihydropteroate + L-Glutamate <=> ADP + Orthophosphate + Dihydrofolate (R02237, EC 6.3.2.12, 6.3.2.17). Catalysed by dihydrofolate synthase / folylpolyglutamate synthase: Alide2_3416.
12. Dihydrofolate <=> Tetrahydrofolate. Tetrahydrofolate + NAD+ <=> Dihydrofolate + NADH + H+ (R00936, EC 1.5.1.3). Catalysed by dihydrofolate reductase: Alide2_1446. Alternatively: Tetrahydrofolate + NADP+ <=> Dihydrofolate + NADPH + H+ (R00939, EC 1.5.1.3). Catalysed by dihydrofolate reductase: Alide2_1446.

[Reaction sequence 2]
1. GTP => (8S)-3',8-Cyclo-7,8-dihydroguanosine 5'-triphosphate. GTP + S-Adenosyl-L-methionine + Reduced acceptor <=> (8S)-3',8-Cyclo-7,8-dihydroguanosine 5'-triphosphate + 5'-Deoxyadenosine + L-Methionine + Acceptor (R09394, EC 4.1.99.22). Catalysed by GTP 3',8-cyclase: Alide2_3149.
2. (8S)-3',8-Cyclo-7,8-dihydroguanosine 5'-triphosphate => Precursor Z. (8S)-3',8-Cyclo-7,8-dihydroguanosine 5'-triphosphate + H2O <=> Precursor Z + Diphosphate (R11372, EC 4.6.1.17). Catalysed by cyclic pyranopterin monophosphate synthase: Alide2_4597.
3. Precursor Z => Molybdopterin. Precursor Z + 2 Thiocarboxy-[sulfur-carrier protein] <=> Molybdopterin + 2 Sulfur-carrier protein (R09395, EC 2.8.1.12). Catalysed by molybdopterin synthase catalytic subunit: Alide2_1186.
4. Molybdopterin => Adenylated molybdopterin. ATP + Molybdopterin <=> Diphosphate + Adenylated molybdopterin (R09726, EC 2.7.7.75). Catalysed by molybdopterin adenylyltransferase: Alide2_3761.
5. Adenylated molybdopterin => Molybdoenzyme molybdenum cofactor. Adenylated molybdopterin + Molybdate <=> Molybdoenzyme molybdenum cofactor + AMP + H2O (R09735, EC 2.10.1.1). Catalysed by molybdopterin molybdotransferase: Alide2_1180, Alide2_3152.

[Reaction sequence 3 (genes listed for only part of it)]
1. GTP => Formamidopyrimidine nucleoside triphosphate. Reaction R00428 (Alide2_0927), as in step 1 of reaction sequence 1.
2. Formamidopyrimidine nucleoside triphosphate => 2,5-Diaminopyrimidine nucleoside triphosphate. Reaction R05046 (Alide2_0927), as in step 2 of reaction sequence 1.
3. 2,5-Diaminopyrimidine nucleoside triphosphate => 2,5-Diamino-6-(5'-triphosphoryl-3',4'-trihydroxy-2'-oxopentyl)-amino-4-oxopyrimidine. Reaction R05048 (Alide2_0927), as in step 3 of reaction sequence 1.
4. 2,5-Diamino-6-(5'-triphosphoryl-3',4'-trihydroxy-2'-oxopentyl)-amino-4-oxopyrimidine => 7,8-Dihydroneopterin 3'-triphosphate. Reaction R04639 (Alide2_0927), as in step 4 of reaction sequence 1.
5. 7,8-Dihydroneopterin 3'-triphosphate => 6-Carboxy-5,6,7,8-tetrahydropterin. Reaction R09959.
6. 6-Carboxy-5,6,7,8-tetrahydropterin => 7-Carboxy-7-carbaguanine. Reaction R10002.
7. 7-Carboxy-7-carbaguanine => 7-Cyano-7-carbaguanine. 2 ATP + Ammonia + 7-Carboxy-7-carbaguanine <=> 2 AMP + 2 Diphosphate + 7-Cyano-7-carbaguanine (R09978, EC 6.3.4.20). Catalysed by 7-cyano-7-deazaguanine synthase: Alide2_3425.
8. 7-Cyano-7-carbaguanine => 7-Aminomethyl-7-carbaguanine. 7-Aminomethyl-7-carbaguanine + 2 NADP+ <=> 7-Cyano-7-carbaguanine + 2 NADPH + 2 H+ (R07605, EC 1.7.1.13). Catalysed by 7-cyano-7-deazaguanine reductase: Alide2_1248.

[Further reactions]
GTP => 2,5-Diamino-6-(5-phospho-D-ribosylamino)pyrimidin-4(3H)-one. GTP + 4 H2O <=> Formate + 2,5-Diamino-6-(5-phospho-D-ribosylamino)pyrimidin-4(3H)-one + 2 Orthophosphate (R00425, EC 3.5.4.25). Catalysed by 3,4-dihydroxy 2-butanone 4-phosphate synthase / GTP cyclohydrolase II: Alide2_2258.
7,8-Dihydroneopterin => 7,8-Dihydroxanthopterin. 7,8-Dihydroneopterin + Oxygen <=> 7,8-Dihydroxanthopterin + Formate + Glycolaldehyde (R11037, EC 1.13.11.81). Catalysed by 7,8-dihydroneopterin aldolase/epimerase/oxygenase: Alide2_0557, Alide2_0558.
7,8-Dihydroneopterin <=> 7,8-Dihydromonapterin (R11073, EC 5.1.99.8). Catalysed by 7,8-dihydroneopterin aldolase/epimerase/oxygenase: Alide2_0557, Alide2_0558.
Dihydrofolate <=> Folate. Dihydrofolate + NAD+ <=> Folate + NADH + H+ (R02235, EC 1.5.1.3). Catalysed by dihydrofolate reductase: Alide2_1446.
Folate => Tetrahydrofolate. Tetrahydrofolate + 2 NAD+ <=> Folate + 2 NADH + 2 H+ (R00937, EC 1.5.1.3). Catalysed by dihydrofolate reductase: Alide2_1446.
Tetrahydrofolate <=> THF-L-glutamate. ATP + Tetrahydrofolate + L-Glutamate <=> ADP + Orthophosphate + THF-L-glutamate (R00942, EC 6.3.2.17). Catalysed by dihydrofolate synthase / folylpolyglutamate synthase: Alide2_3416.
Folate => Tetrahydrofolate. Tetrahydrofolate + 2 NADP+ <=> Folate + 2 NADPH + 2 H+ (R00940, EC 1.5.1.3). Catalysed by dihydrofolate reductase: Alide2_1446.
Dihydrofolate <=> Folate. Dihydrofolate + NADP+ <=> Folate + NADPH + H+ (R02236, EC 1.5.1.3). Catalysed by dihydrofolate reductase: Alide2_1446.
Tetrahydrobiopterin => 4a-Hydroxytetrahydrobiopterin. L-Phenylalanine + Tetrahydrobiopterin + Oxygen <=> L-Tyrosine + 4a-Hydroxytetrahydrobiopterin (R07211, EC 1.14.16.1). Catalysed by phenylalanine-4-hydroxylase: Alide2_0592.
4a-Hydroxytetrahydrobiopterin => Dihydrobiopterin. 4a-Hydroxytetrahydrobiopterin <=> Dihydrobiopterin + H2O (R04734, EC 4.2.1.96). Catalysed by 4a-hydroxytetrahydrobiopterin dehydratase: Alide2_3674.
7,8-Dihydrobiopterin => Tetrahydrobiopterin. Tetrahydrobiopterin + NADP+ <=> 7,8-Dihydrobiopterin + NADPH + H+ (R11765, EC 1.5.1.3). Catalysed by dihydrofolate reductase: Alide2_1446.
Molybdoenzyme molybdenum cofactor => Guanylyl molybdenum cofactor. Molybdoenzyme molybdenum cofactor + GTP <=> Guanylyl molybdenum cofactor + Diphosphate (R11581, EC 2.7.7.77). Catalysed by molybdenum cofactor guanylyltransferase: Alide2_3150.
Molybdoenzyme molybdenum cofactor => Cytidylyl molybdenum cofactor. Molybdoenzyme molybdenum cofactor + CTP <=> Cytidylyl molybdenum cofactor + Diphosphate (R11582, EC 2.7.7.76). Catalysed by molybdenum cofactor cytidylyltransferase: Alide2_2232.
Chorismate => 4-Amino-4-deoxychorismate. Chorismate + L-Glutamine <=> 4-Amino-4-deoxychorismate + L-Glutamate (R01716, EC 2.6.1.85). Catalysed by para-aminobenzoate synthetase / 4-amino-4-deoxychorismate lyase: Alide2_1013.
4-Amino-4-deoxychorismate => 4-Aminobenzoate. 4-Amino-4-deoxychorismate <=> 4-Aminobenzoate + Pyruvate (R05553, EC 4.1.3.38). Catalysed by para-aminobenzoate synthetase / 4-amino-4-deoxychorismate lyase: Alide2_1013.
THF-polyglutamate <=> THF-polyglutamate. ATP + THF-polyglutamate(n) + L-Glutamate <=> ADP + Orthophosphate + THF-polyglutamate(n+1) (R04241, EC 6.3.2.17). Catalysed by dihydrofolate synthase / folylpolyglutamate synthase: Alide2_3416.

The pathway described above: Folate biosynthesis - Alicycliphilus denitrificans K601
KEGG pathway adk00790
Class: Metabolism > Metabolism of cofactors and vitamins

[Modules complete in this genome]
Tetrahydrofolate biosynthesis, GTP => THF (M00126)
Molybdenum cofactor biosynthesis, GTP => molybdenum cofactor (M00880)
